Butanoate metabolism in Limosilactobacillus reuteri
Subsystem of Lactobacillus reuteri strain KLR2007 (Tjmoutinho/Lactobacillus), a genome-scale metabolic model of Limosilactobacillus reuteri. It holds 3 reactions and 2 genes.
The model file names no subsystems; reactions are grouped by the subsystem or pathway that their identifiers have in BiGG, VMH, KEGG or MetaCyc, so a group may be only a fragment of its pathway.

1. (R,R)-Butane-2,3-diol:NAD+ oxidoreductase (rxn02112_c), EC 1.1.1.4
   NAD + BDOH <-> NADH + H+ + ACTN  (cytosol)
   Genes: 1598_._298_._peg_._1111

2. (R)-Acetoin racemase (rxn02115_c), EC 5.1.2.4
   ACTN <-> (S)-Acetoin  (cytosol)
   Genes: 1598_._298_._peg_._1045

3. Acetoin:NAD+ oxidoreductase (rxn01685_c), EC 1.1.1.-, 1.1.1.304, 1.1.1.5
   NAD + ACTN <-> NADH + H+ + DTYL  (cytosol)
   Genes: 1598_._298_._peg_._1111

Genes: 1598_._298_._peg_._1111, 1598_._298_._peg_._1045